cell-surface glycoconjugate-linked phosphocholine biosynthesis in Enterobacter hormaechei
Subsystem of Enterobacter-Hormaechei (paromita98/RECONSTRUCTION-OF-GENOME-SCALE-METABOLIC-MODEL), a genome-scale metabolic model of Enterobacter hormaechei. It holds 3 reactions and 1 gene.

- Choline + ATP → H+ + ADP + Phosphocholine in the cytosol. ATP:choline phosphotransferase (EC 2.7.1.32), encoded by NZ_CP035385_1_3141569_3140802. KEGG R01021; MetaNetX MNXR96702.
- CTP + Phosphocholine ⇌ PPi + CDPcholine in the cytosol. CTP:choline-phosphate cytidylyltransferase (EC 2.7.7.15), no gene assigned. KEGG R01890; MetaNetX MNXR96686.
- CTP + 2-Trimethylaminoethylphosphonate ⇌ PPi + CMP-2-trimethylaminoethylphosphonate in the cytosol. CTP:choline-phosphate cytidylyltransferase (EC 2.7.7.15), no gene assigned. KEGG R02590; MetaNetX MNXR107600.